Pathway: Metabolic pathways - Rhipicephalus sanguineus (brown dog tick) (part 9 of 10)
KEGG pathway rsan01100
Organism: Rhipicephalus sanguineus (brown dog tick) (Eukaryotes > Animals > other Arthropods > Chelicerates)
Derived from the reference map by orthology, which does not show that the pathway is active here.

[Further reactions]
  R-S-Cysteinylglycine <=> S-Substituted L-cysteine. R-S-Cysteinylglycine + H2O <=> S-Substituted L-cysteine + Glycine (R04951, EC 3.4.11.1, 3.4.11.2). Catalysed by leucyl aminopeptidase: Dip-B; aminopeptidase N: 119393598, 119393726, 119394648, 119394735, 119396979, 119397690; cytosol aminopeptidase: 119374133.
  Glutathione disulfide <=> Glutathione. 2 Glutathione + NADP+ <=> Glutathione disulfide + NADPH + H+ (R00115, EC 1.8.1.7). Catalysed by glutathione reductase (NADPH): 119373927.
  Glutathione <=> 5-Oxoproline + Cys-Gly. Glutathione <=> Cys-Gly + 5-Oxoproline (R11861, EC 4.3.2.7). Catalysed by glutathione-specific gamma-glutamylcyclotransferase: 119401494, 119401930, 119401937.
  Glutathione disulfide <=> Glutathione. Hydrogen peroxide + 2 Glutathione <=> Glutathione disulfide + 2 H2O (R00274, EC 1.11.1.9). Catalysed by glutathione peroxidase: 119395953, 119398913.
  Glutathione disulfide <=> Glutathione. Lipid hydroperoxide + 2 Glutathione <=> Lipid + Glutathione disulfide + 2 H2O (R03167, EC 1.11.1.12). Catalysed by phospholipid-hydroperoxide glutathione peroxidase: 119374760, Gtpx (119404627).
  Glutathione disulfide <=> Glutathione. 2 Glutathione + ROOH <=> Glutathione disulfide + H2O + ROH (R12578, EC 1.11.1.27). Catalysed by peroxiredoxin 6: 119376875, 119377201, Prx6a.
  nLc5Cer <=> nLc6Cer. UDP-D-galactose + nLc5Cer <=> UDP + nLc6Cer (R06033, EC 2.4.1.-). Catalysed by beta-1,4-galactosyltransferase 1: 119391351; beta-1,4-galactosyltransferase 3: 119376954, 119390028, 119390029, 119390031, 119390032, 119396158, 119396165.
  Paragloboside <=> IV4Gala-nLc4-Cer. UDP-D-galactose + Paragloboside <=> UDP + IV4Gala-nLc4-Cer (R11375, EC 2.4.1.228). Catalysed by lactosylceramide 4-alpha-galactosyltransferase: 119373375, 119373936, 119375628, 119381862, 119385731, 119386032, 119386579, 119386902, 119391167, 119401768, 119401778.
  Dolichyl diphosphate <=> Dolichyl phosphate. Dolichyl diphosphate + H2O <=> Dolichyl phosphate + Orthophosphate (R01004, EC 3.6.1.43). Catalysed by dolichyldiphosphatase: 119397380.
  Peptide <=> L-Proline. Peptide + H2O <=> L-Proline + Peptide (R00135, EC 3.4.11.5). Catalysed by cytosol aminopeptidase: 119374133.
  Pyridoxal <=> Pyridoxal phosphate. Pyridoxal phosphate + H2O <=> Pyridoxal + Orthophosphate (R00173, EC 3.1.3.74). Catalysed by pyridoxal phosphate phosphatase PHOSPHO2: 119387198.
  4-Hydroxy-2-oxoglutarate <=> Glyoxylate. 4-Hydroxy-2-oxoglutarate <=> Pyruvate + Glyoxylate (R00470, EC 4.1.3.16). Catalysed by 4-hydroxy-2-oxoglutarate aldolase: 119388374.
  L-Asparagine <=> L-Aspartate. L-Asparagine + H2O <=> L-Aspartate + Ammonia (R00485, EC 3.5.1.1). Catalysed by L-asparaginase / beta-aspartyl-peptidase: 119374618.
  IDP <=> IMP. IDP + H2O <=> IMP + Orthophosphate (R00961, EC 3.6.1.6, 3.6.1.64). Catalysed by soluble calcium-activated nucleotidase 1: 119400189; U8 snoRNA-decapping enzyme: 119395688.
  ITP <=> IMP. ITP + H2O <=> IMP + Diphosphate (R00720, EC 3.6.1.66). Catalysed by XTP/dITP diphosphohydrolase: 119399614.
  ITP <=> IDP. ATP + IDP <=> ADP + ITP (R00722, EC 2.7.4.6). Catalysed by nucleoside-diphosphate kinase: nmdyn-D6, 119383003, nmdyn-D7, awd, 119400397.
  Ethanol <=> Acetaldehyde. Ethanol + NAD+ <=> Acetaldehyde + NADH + H+ (R00754, EC 1.1.1.1). Catalysed by S-(hydroxymethyl)glutathione dehydrogenase / alcohol dehydrogenase: 119379030, Fdh.
  D-Sorbitol <=> D-Fructose. D-Sorbitol + NAD+ <=> D-Fructose + NADH + H+ (R00875, EC 1.1.1.14). Catalysed by L-iditol 2-dehydrogenase: 119371742.
  Dolichyl phosphate D-mannose <=> GDP-mannose + Dolichyl phosphate. GDP-mannose + Dolichyl phosphate <=> GDP + Dolichyl phosphate D-mannose (R01009, EC 2.4.1.83). Catalysed by dolichol-phosphate mannosyltransferase: 119377409, 119390805; dolichol-phosphate mannosyltransferase subunit 3: Dpm3 (119406960).
  D-Ribose <=> D-Ribose 5-phosphate. ATP + D-Ribose <=> ADP + D-Ribose 5-phosphate (R01051, EC 2.7.1.15). Catalysed by ribokinase: 119401484.
  ADP-ribose <=> D-Ribose 5-phosphate. ADP-ribose + H2O <=> AMP + D-Ribose 5-phosphate (R01054, EC 3.6.1.13, 3.6.1.53). Catalysed by manganese-dependent ADP-ribose/CDP-alcohol diphosphatase: 119399329; ADP-ribose diphosphatase / 8-oxo-dGDP phosphatase / ADP-D-ribose pyrophosphorylase: 119371980; ADP-ribose diphosphatase: 119387704.
  Histamine <=> L-Histidine. L-Histidine <=> Histamine + CO2 (R01167, EC 4.1.1.22). Catalysed by histidine decarboxylase: Hdc (119393852).
  2-Oxosuccinamate <=> Oxaloacetate. 2-Oxosuccinamate + H2O <=> Oxaloacetate + Ammonia (R00348, EC 3.5.1.3). Catalysed by omega-amidase: 119372415, 119407001.
  Acyl-[acyl-carrier protein] <=> trans-2,3-Dehydroacyl-[acyl-carrier protein]. Acyl-[acyl-carrier protein] + NADP+ <=> trans-2,3-Dehydroacyl-[acyl-carrier protein] + NADPH + H+ (R01404, EC 1.3.1.-). Catalysed by fatty acid synthase, animal type: 119390905, 119391816, 119391817, 119391856, 119391859, 119391860, 119398657, 119398658, 119398705, 119398707, 119398708, 119398960, 119398989, 119398992, FASN1, 119400146; mitochondrial enoyl-[acyl-carrier protein] reductase / trans-2-enoyl-CoA reductase: 119378057, 119396817.
  D-Xylose <=> D-Xylonolactone. D-Xylose + NADP+ <=> D-Xylonolactone + NADPH + H+ (R01430, EC 1.1.1.179). Catalysed by dihydrodiol dehydrogenase / D-xylose 1-dehydrogenase (NADP): 119393955, 119394807.
  D-Xylose <=> Xylitol. Xylitol + NADP+ <=> D-Xylose + NADPH + H+ (R01431, EC 1.1.1.21). Catalysed by aldehyde reductase: 119387062, 119393358, 119396249.
  Cob(I)alamin <=> Cobamide coenzyme. ATP + Cob(I)alamin <=> Triphosphate + Cobamide coenzyme (R01492, EC 2.5.1.17). Catalysed by cob(I)alamin adenosyltransferase: 119376014, 119391470.
  Deoxycytidine <=> dCMP. dCMP + H2O <=> Deoxycytidine + Orthophosphate (R01664, EC 3.1.3.5). Catalysed by 5'-nucleotidase: 119373492, Nt5b; 5'-nucleotidase: 119376689, 119381786, 119386368, 119387175, 119387176, 119395675, 119399540, 119399569.
  Butanoic acid <=> Butanoyl-CoA. ATP + Butanoic acid + CoA <=> AMP + Diphosphate + Butanoyl-CoA (R01176, EC 6.2.1.2). Catalysed by medium-chain acyl-CoA synthetase: 119399933.
  (R)-S-Lactoylglutathione <=> (R)-Lactate. (R)-S-Lactoylglutathione + H2O <=> Glutathione + (R)-Lactate (R01736, EC 3.1.2.6). Catalysed by hydroxyacylglutathione hydrolase: tzn (119399968).
  D-Sorbitol <=> alpha-D-Glucose. D-Sorbitol + NADP+ <=> alpha-D-Glucose + NADPH + H+ (R01787, EC 1.1.1.21). Catalysed by aldehyde reductase: 119387062, 119393358, 119396249.
  Sedoheptulose <=> Sedoheptulose 7-phosphate. ATP + Sedoheptulose <=> ADP + Sedoheptulose 7-phosphate (R01844, EC 2.7.1.14). Catalysed by sedoheptulokinase: 119390914.
  D-Glucosamine <=> D-Glucosamine 6-phosphate. ATP + D-Glucosamine <=> ADP + D-Glucosamine 6-phosphate (R01961, EC 2.7.1.1). Catalysed by hexokinase: Hex-A, 119386323, 119396143.
  Imidazole-4-acetaldehyde <=> Imidazole-4-acetate. Imidazole-4-acetaldehyde + NAD+ + H2O <=> Imidazole-4-acetate + NADH + H+ (R04065, EC 1.2.1.3). Catalysed by aldehyde dehydrogenase (NAD+): 119376462, 119388345, 119403482, 119405098; aldehyde dehydrogenase family 9 member A1: 119387793, 119397029; aldehyde dehydrogenase family 7 member A1: Aldh7A1.
  N-Methylhistamine <=> Methylimidazole acetaldehyde. N-Methylhistamine + H2O + Oxygen <=> Methylimidazole acetaldehyde + Ammonia + Hydrogen peroxide (R04674, EC 1.4.3.4). Catalysed by monoamine oxidase: 119387838, 119387870, 119393165.
  Methylimidazole acetaldehyde <=> Methylimidazoleacetic acid. Methylimidazole acetaldehyde + NAD+ + H2O <=> Methylimidazoleacetic acid + NADH + H+ (R04996, EC 1.2.1.5). Catalysed by aldehyde dehydrogenase (NAD(P)+): Aldh-III.
  5alpha-Pregnane-3,20-dione <=> Progesterone. 5alpha-Pregnane-3,20-dione + NADP+ <=> Progesterone + NADPH + H+ (R02208, EC 1.3.1.22). Catalysed by 3-oxo-5-alpha-steroid 4-dehydrogenase 3 / polyprenol reductase: 119399081.
  Arachidonate <=> Phosphatidylcholine. Phosphatidylcholine + H2O <=> 1-Acyl-sn-glycero-3-phosphocholine + Arachidonate (R01317, EC 3.1.1.4). Catalysed by secretory phospholipase A2: 119372418, 119376249, 119376258, 119377508, 119377518, 119389286, 119393583, 119393584, 119393585, 119399051, 125758480; calcium-independent phospholipase A2: 119400521.
  Arachidonate <=> 14,15-EET. Arachidonate + Oxygen + NADPH + H+ <=> 14,15-EET + NADP+ + H2O (R07048, EC 1.14.14.1). Catalysed by cytochrome P450 family 2 subfamily C: 119373421; cytochrome P450 family 2 subfamily J: 119374231, 119383507, 119386647, 119390617, 119397387, 119406751.
  Arachidonate <=> 11,12-EET. Arachidonate + Oxygen + NADPH + H+ <=> 11,12-EET + NADP+ + H2O (R07050, EC 1.14.14.1). Catalysed by cytochrome P450 family 2 subfamily C: 119373421; cytochrome P450 family 2 subfamily J: 119374231, 119383507, 119386647, 119390617, 119397387, 119406751.
  Arachidonate <=> 8,9-EET. Arachidonate + Oxygen + NADPH + H+ <=> 8,9-EET + NADP+ + H2O (R07051, EC 1.14.14.1). Catalysed by cytochrome P450 family 2 subfamily C: 119373421; cytochrome P450 family 2 subfamily J: 119374231, 119383507, 119386647, 119390617, 119397387, 119406751.
  Arachidonate <=> 5,6-EET. Arachidonate + Oxygen + NADPH + H+ <=> 5,6-EET + NADP+ + H2O (R07052, EC 1.14.14.1). Catalysed by cytochrome P450 family 2 subfamily C: 119373421; cytochrome P450 family 2 subfamily J: 119374231, 119383507, 119386647, 119390617, 119397387, 119406751.
  Thromboxane A2 <=> Prostaglandin H2. Prostaglandin H2 <=> Thromboxane A2 (R02268, EC 5.3.99.5). Catalysed by thromboxane-A synthase: 119373477, 119381585, 119383537, 119383538, 119385508, 119393204, 119395915, 119395916, 119397372, 119399657, 119399662, 119399831.
  Nicotinamide-beta-riboside <=> Nicotinamide. Nicotinamide-beta-riboside + Orthophosphate <=> Nicotinamide + alpha-D-Ribose 1-phosphate (R02294, EC 2.4.2.1). Catalysed by purine-nucleoside phosphorylase: 119377889.
  Nicotinamide-beta-riboside <=> Nicotinamide D-ribonucleotide. Nicotinamide D-ribonucleotide + H2O <=> Nicotinamide-beta-riboside + Orthophosphate (R02323, EC 3.1.3.5). Catalysed by 5'-nucleotidase: 119373492, Nt5b; 5'-nucleotidase: 119376689, 119381786, 119386368, 119387175, 119387176, 119395675, 119399540, 119399569.
  Nicotinamide D-ribonucleotide <=> NAD+. NAD+ + H2O <=> AMP + Nicotinamide D-ribonucleotide (R00103, EC 3.6.1.9). Catalysed by ectonucleotide pyrophosphatase/phosphodiesterase family member 1/3: 119406902.
  Nicotinamide D-ribonucleotide <=> NAD+. ATP + Nicotinamide D-ribonucleotide <=> Diphosphate + NAD+ (R00137, EC 2.7.7.1, 2.7.7.18). Catalysed by nicotinamide mononucleotide adenylyltransferase: Nmnat.
  Nicotinamide D-ribonucleotide <=> Nicotinamide. Nicotinamide D-ribonucleotide + Diphosphate <=> Nicotinamide + 5-Phospho-alpha-D-ribose 1-diphosphate (R01271, EC 2.4.2.12). Catalysed by nicotinamide phosphoribosyltransferase: 119397675, 119397676.
  Nicotinamide-beta-riboside <=> Nicotinamide D-ribonucleotide. ATP + Nicotinamide-beta-riboside <=> ADP + Nicotinamide D-ribonucleotide (R02324, EC 2.7.1.22). Catalysed by nicotinamide/nicotinate riboside kinase: 119374848.
  Bilirubin <=> Biliverdin. Bilirubin + NAD+ <=> Biliverdin + NADH + H+ (R02391, EC 1.3.1.24). Catalysed by biliverdin reductase / flavin reductase: 119373566.
  Bilirubin <=> Biliverdin. Bilirubin + NADP+ <=> Biliverdin + NADPH + H+ (R02393, EC 1.3.1.24). Catalysed by biliverdin reductase / flavin reductase: 119373566.
  Cysteamine <=> Hypotaurine. Cysteamine + Oxygen <=> Hypotaurine (R02467, EC 1.13.11.19). Catalysed by cysteamine dioxygenase: 119389480.
  Deoxycytidine <=> Deoxyuridine. Deoxycytidine + H2O <=> Deoxyuridine + Ammonia (R02485, EC 3.5.4.5). Catalysed by cytidine deaminase: 119389354.
  Deoxyuridine <=> dUMP. ATP + Deoxyuridine <=> ADP + dUMP (R02099, EC 2.7.1.21). Catalysed by thymidine kinase: 119399750.
  Deoxyuridine <=> dUMP. dUMP + H2O <=> Deoxyuridine + Orthophosphate (R02102, EC 3.1.3.5). Catalysed by 5'-nucleotidase: 119373492, Nt5b; 5'-nucleotidase: 119376689, 119381786, 119386368, 119387175, 119387176, 119395675, 119399540, 119399569.
  Deoxyuridine <=> Uracil. Deoxyuridine + Orthophosphate <=> Uracil + 2-Deoxy-D-ribose 1-phosphate (R02484, EC 2.4.2.3, 2.4.2.1). Catalysed by uridine phosphorylase: 119393153, 119394597, 119399967; purine-nucleoside phosphorylase: 119377889.
  Cinnamoyl-CoA <=> trans-Cinnamate. ATP + trans-Cinnamate + CoA <=> AMP + Diphosphate + Cinnamoyl-CoA (R02255, EC 6.2.1.12). Catalysed by 4-coumarate--CoA ligase: 119372442, 119373819, 119374372, 119374374, 119374375, 119377127, 119380921, 119382233, 119383910, 119383933, 119383934, 119383936, 119383938, 119384058, 119384086, 119384087, 119385855, 119387153, 119387712, 119387733, 119388334, 119389835, 119394596, 119397142, 119401220, 119402284, 119403300, 119404849, 119406670, 119406692.
  (R)-Lactaldehyde <=> Methylglyoxal. (R)-Lactaldehyde + NAD+ <=> Methylglyoxal + NADH + H+ (R02527, EC 1.1.1.79). Catalysed by glyoxylate/hydroxypyruvate reductase: 119374428, 119397639, 119401670.
  (R)-S-Lactoylglutathione <=> Methylglyoxal. (R)-S-Lactoylglutathione <=> Glutathione + Methylglyoxal (R02530, EC 4.4.1.5). Catalysed by lactoylglutathione lyase: Glo1 (119373436).
  Prostaglandin F2alpha <=> Prostaglandin E2. Prostaglandin F2alpha + NADP+ <=> Prostaglandin E2 + NADPH + H+ (R02581, EC 1.1.1.184, 1.1.1.189). Catalysed by carbonyl reductase 1: 119377677, 119387053.
  Prostaglandin E2 <=> Prostaglandin H2. Prostaglandin H2 <=> Prostaglandin E2 (R02265, EC 5.3.99.3). Catalysed by microsomal prostaglandin-E synthase 2: Su(P) (119393980); cytosolic prostaglandin-E synthase: p23 (119388302).
  N-Trimethyl-2-aminoethylphosphonate <=> CMP-N-trimethyl-2-aminoethylphosphonate. CTP + N-Trimethyl-2-aminoethylphosphonate <=> Diphosphate + CMP-N-trimethyl-2-aminoethylphosphonate (R02590, EC 2.7.7.15). Catalysed by choline-phosphate cytidylyltransferase: 119387641.
  CMP-N-trimethyl-2-aminoethylphosphonate <=> Diacylglyceryl-N-trimethyl-2-aminoethylphosphonate. CMP-N-trimethyl-2-aminoethylphosphonate + 1,2-Diacyl-sn-glycerol <=> CMP + Diacylglyceryl-N-trimethyl-2-aminoethylphosphonate (R04922, EC 2.7.8.2). Catalysed by choline/ethanolamine phosphotransferase: 119382702.
  beta-D-Fructose 2,6-bisphosphate <=> beta-D-Fructose 6-phosphate. beta-D-Fructose 2,6-bisphosphate + H2O <=> beta-D-Fructose 6-phosphate + Orthophosphate (R02731, EC 3.1.3.46). Catalysed by fructose-2,6-bisphosphatase: 119401829.
  beta-D-Fructose 6-phosphate <=> alpha-D-Glucose 6-phosphate. alpha-D-Glucose 6-phosphate <=> beta-D-Fructose 6-phosphate (R02740, EC 5.3.1.9). Catalysed by glucose-6-phosphate isomerase: Pgi.
  2-Deoxy-D-ribose 5-phosphate <=> D-Glyceraldehyde 3-phosphate. 2-Deoxy-D-ribose 5-phosphate <=> D-Glyceraldehyde 3-phosphate + Acetaldehyde (R01066, EC 4.1.2.4). Catalysed by deoxyribose-phosphate aldolase: Dera (119401756).
  2-Deoxy-D-ribose 5-phosphate <=> Deoxyribose. 2-Deoxy-D-ribose 5-phosphate + ADP <=> Deoxyribose + ATP (R02750, EC 2.7.1.15). Catalysed by ribokinase: 119401484.
  3-Oxoacyl-[acyl-carrier protein] <=> (3R)-3-Hydroxyacyl-[acyl-carrier protein]. (3R)-3-Hydroxyacyl-[acyl-carrier protein] + NADP+ <=> 3-Oxoacyl-[acyl-carrier protein] + NADPH + H+ (R02767, EC 1.1.1.-). Catalysed by carbonyl reductase 4 / 3-oxoacyl-[acyl-carrier protein] reductase beta subunit: 119371811.
  (3R)-3-Hydroxyacyl-[acyl-carrier protein] <=> trans-2,3-Dehydroacyl-[acyl-carrier protein]. (3R)-3-Hydroxyacyl-[acyl-carrier protein] <=> trans-2,3-Dehydroacyl-[acyl-carrier protein] + H2O (R10208, EC 4.2.1.-). Catalysed by 3-hydroxyacyl-thioester dehydratase, animal type: 119374632.
  XTP <=> Xanthosine 5'-phosphate. XTP + H2O <=> Xanthosine 5'-phosphate + Diphosphate (R02720, EC 3.6.1.66). Catalysed by XTP/dITP diphosphohydrolase: 119399614.
  5-Hydroxyindoleacetaldehyde <=> Serotonin. Serotonin + H2O + Oxygen <=> 5-Hydroxyindoleacetaldehyde + Ammonia + Hydrogen peroxide (R02908, EC 1.4.3.4). Catalysed by monoamine oxidase: 119387838, 119387870, 119393165.
  Pantetheine <=> Pantetheine 4'-phosphate. ATP + Pantetheine <=> ADP + Pantetheine 4'-phosphate (R02971, EC 2.7.1.33). Catalysed by type II pantothenate kinase: fbl.
  Leukotriene A4 <=> 5(S)-HPETE. 5(S)-HPETE <=> Leukotriene A4 + H2O (R03058, EC 1.13.11.34). Catalysed by arachidonate 5-lipoxygenase: 119382445.
  5(S)-HPETE <=> Arachidonate. Arachidonate + Oxygen <=> 5(S)-HPETE (R01595, EC 1.13.11.34). Catalysed by arachidonate 5-lipoxygenase: 119382445.
  5(S)-HPETE <=> 5(S)-HETE. 2 Glutathione + 5(S)-HPETE <=> Glutathione disulfide + 5(S)-HETE + H2O (R07034, EC 1.11.1.12). Catalysed by phospholipid-hydroperoxide glutathione peroxidase: 119374760, Gtpx.
  4-Trimethylammoniobutanal <=> 4-Trimethylammoniobutanoate. 4-Trimethylammoniobutanal + NAD+ + H2O <=> 4-Trimethylammoniobutanoate + NADH + H+ (R03283, EC 1.2.1.3, 1.2.1.47). Catalysed by aldehyde dehydrogenase (NAD+): 119376462, 119388345, 119403482, 119405098; aldehyde dehydrogenase family 9 member A1: 119387793, 119397029; aldehyde dehydrogenase family 7 member A1: Aldh7A1.
  4-Trimethylammoniobutanoate <=> Carnitine. 4-Trimethylammoniobutanoate + 2-Oxoglutarate + Oxygen <=> Carnitine + Succinate + CO2 (R02397, EC 1.14.11.1). Catalysed by gamma-butyrobetaine dioxygenase: 119383983.
  Pseudouridine <=> Pseudouridine 5'-phosphate. ATP + Pseudouridine <=> ADP + Pseudouridine 5'-phosphate (R03315, EC 2.7.1.83). Catalysed by pseudouridylate synthase / pseudouridine kinase: 119382249.
  Protein lysine <=> Procollagen 5-hydroxy-L-lysine. Protein lysine + 2-Oxoglutarate + Oxygen <=> Procollagen 5-hydroxy-L-lysine + Succinate + CO2 (R03376, EC 1.14.11.4). Catalysed by lysyl hydroxylase/galactosyltransferase/glucosyltransferase: Plod (119389743).
  Procollagen 5-hydroxy-L-lysine <=> 5-(D-Galactosyloxy)-L-lysine-procollagen. UDP-alpha-D-galactose + Procollagen 5-hydroxy-L-lysine <=> UDP + 5-(D-Galactosyloxy)-L-lysine-procollagen (R03380, EC 2.4.1.50). Catalysed by collagen beta-1,O-galactosyltransferase: 119399101; lysyl hydroxylase/galactosyltransferase/glucosyltransferase: Plod.
  L-Hydroxylysine <=> 5-Phosphooxy-L-lysine. GTP + L-Hydroxylysine <=> GDP + 5-Phosphooxy-L-lysine (R03378, EC 2.7.1.81). Catalysed by hydroxylysine kinase: 119395684.
  1-(1-Alkenyl)-sn-glycero-3-phosphoethanolamine <=> sn-Glycero-3-phosphoethanolamine. 1-(1-Alkenyl)-sn-glycero-3-phosphoethanolamine + H2O <=> Aldehyde + sn-Glycero-3-phosphoethanolamine (R03415, EC 3.3.2.2). Catalysed by alkenylglycerophosphocholine hydrolase: 119384119.
  N6,N6,N6-Trimethyl-L-lysine <=> (3S)-3-Hydroxy-N6,N6,N6-trimethyl-L-lysine. N6,N6,N6-Trimethyl-L-lysine + 2-Oxoglutarate + Oxygen <=> (3S)-3-Hydroxy-N6,N6,N6-trimethyl-L-lysine + Succinate + CO2 (R03451, EC 1.14.11.8). Catalysed by trimethyllysine dioxygenase: 119393929.
  1D-myo-Inositol 3,4,5,6-tetrakisphosphate <=> 1D-myo-Inositol 1,3,4,5,6-pentakisphosphate. ATP + 1D-myo-Inositol 3,4,5,6-tetrakisphosphate <=> ADP + 1D-myo-Inositol 1,3,4,5,6-pentakisphosphate (R03479, EC 2.7.1.134). Catalysed by inositol-1,3,4-trisphosphate 5/6-kinase / inositol-tetrakisphosphate 1-kinase: 119401323.
  Phylloquinone <=> Vitamin K1 epoxide. Phylloquinone + Oxidized dithiothreitol + H2O <=> Vitamin K1 epoxide + Dithiothreitol (R03511, EC 1.17.4.4). Catalysed by vitamin-K-epoxide reductase (warfarin-sensitive): Vkor (119389877).
  Vitamin K1 epoxide <=> Phylloquinol. Gla protein + Vitamin K1 epoxide + H2O <=> Gla protein precursor + Phylloquinol + CO2 + Oxygen (R05144, EC 4.1.1.90). Catalysed by vitamin K-dependent gamma-carboxylase: 119379132.
  2-Hydroxyglutarate <=> 2-Oxoglutarate. 2-Hydroxyglutarate + FAD <=> 2-Oxoglutarate + FADH2 (R03534, EC 1.1.99.2). Catalysed by 2-hydroxyglutarate dehydrogenase: L2HGDH (119374770).
  Carbamate <=> Carbamoyl phosphate. ATP + Carbamate <=> ADP + Carbamoyl phosphate (R01395, EC 6.3.5.5). Catalysed by carbamoyl-phosphate synthase / aspartate carbamoyltransferase / dihydroorotase: rudimentary.
  L-Selenocysteine <=> L-Alanine + Hydrogen selenide. L-Selenocysteine + Reduced acceptor <=> Hydrogen selenide + L-Alanine + Acceptor (R03599, EC 4.4.1.16). Catalysed by selenocysteine lyase: 119377386, 119389358.
  Hydrogen selenide <=> Selenophosphoric acid. ATP + Hydrogen selenide + H2O <=> AMP + Selenophosphoric acid + Orthophosphate (R03595, EC 2.7.9.3). Catalysed by selenide, water dikinase: Sps1 (119407130).
  Selenophosphoric acid <=> L-Selenocysteinyl-tRNA(Sec). O-Phosphoseryl-tRNA(Sec) + Selenophosphoric acid + H2O <=> L-Selenocysteinyl-tRNA(Sec) + 2 Orthophosphate (R08224, EC 2.9.1.2). Catalysed by O-phospho-L-seryl-tRNASec:L-selenocysteinyl-tRNA synthase: 125756119.
  Linoleate <=> Phosphatidylcholine. Phosphatidylcholine + H2O <=> 1-Acyl-sn-glycero-3-phosphocholine + Linoleate (R07064, EC 3.1.1.4). Catalysed by secretory phospholipase A2: 119372418, 119376249, 119376258, 119377508, 119377518, 119389286, 119393583, 119393584, 119393585, 119399051, 125758480; calcium-independent phospholipase A2: 119400521.
  Glutaminyl-tRNA <=> L-Glutamine. ATP + L-Glutamine + tRNA(Gln) <=> AMP + Diphosphate + Glutaminyl-tRNA (R03652, EC 6.1.1.18). Catalysed by glutaminyl-tRNA synthetase: GlnRS (119371714).
  2-Dehydro-3-deoxy-L-fuconate <=> L-Fuconate. L-Fuconate <=> 2-Dehydro-3-deoxy-L-fuconate + H2O (R03688, EC 4.2.1.68). Catalysed by L-fuconate dehydratase: 119371756.
  Aminoacetone <=> Methylglyoxal. Aminoacetone + H2O + Oxygen <=> Methylglyoxal + Ammonia + Hydrogen peroxide (R02529, EC 1.4.3.4). Catalysed by monoamine oxidase: 119387838, 119387870, 119393165.
  Tryparedoxin <=> Tryparedoxin disulfide. 2'-Deoxyribonucleoside diphosphate + Tryparedoxin disulfide + H2O <=> Ribonucleoside diphosphate + Tryparedoxin (R08363, EC 1.17.4.1). Catalysed by ribonucleoside-diphosphate reductase subunit M1: RnrL; ribonucleoside-diphosphate reductase subunit M2: RnrS.
  Protein lysine <=> Protein N6-methyl-L-lysine. Protein lysine + S-Adenosyl-L-methionine <=> Protein N6-methyl-L-lysine + S-Adenosyl-L-homocysteine (R03875, EC 2.1.1.354, 2.1.1.355, 2.1.1.356, 2.1.1.357, 2.1.1.359, 2.1.1.360, 2.1.1.361, 2.1.1.367, 2.1.1.60). Catalysed by [histone H3]-lysine4 N-trimethyltransferase MLL1: 119394032; [histone H3]-lysine4 N-trimethyltransferase MLL3: 119394232; [histone H3]-lysine4 N-trimethyltransferase MLL5: 119372459; [histone H3]-lysine9 N-trimethyltransferase SUV39H: 119407017; [histone H3]-lysine9 N-trimethyltransferase EHMT: G9a (119405066); [histone H3]-lysine4 N-trimethyltransferase SETD1: Set1 (119390250); [histone H3]-lysine36 N-trimethyltransferase: Set2 (119385912); [histone H3]-lysine36 N-dimethyltransferase NSD2: 119379034; [histone H3]-lysine4/36 N-trimethyltransferase SMYD: 119397414, 119399725; [histone H3]-lysine79 N-trimethyltransferase: 119405234; [histone H4]-lysine20 N-methyltransferase SETD8: Set8 (119390239); [histone H3]-lysine27 N-trimethyltransferase EZH2: E(z) (119378928); [histone H3]-lysine36 N-dimethyltransferase SETMAR: 119395708; calmodulin-lysine N-methyltransferase: 119401210; [histone H3]-lysine9 N-methyltransferase: 119389430.
  Protein N6-methyl-L-lysine <=> Protein N6,N6-dimethyl-L-lysine. S-Adenosyl-L-methionine + Protein N6-methyl-L-lysine <=> S-Adenosyl-L-homocysteine + Protein N6,N6-dimethyl-L-lysine (R04866, EC 2.1.1.354, 2.1.1.355, 2.1.1.356, 2.1.1.357, 2.1.1.359, 2.1.1.360, 2.1.1.362, 2.1.1.60). Catalysed by [histone H3]-lysine4 N-trimethyltransferase MLL1: 119394032; [histone H3]-lysine4 N-trimethyltransferase MLL3: 119394232; [histone H3]-lysine4 N-trimethyltransferase MLL5: 119372459; [histone H3]-lysine9 N-trimethyltransferase SUV39H: 119407017; [histone H3]-lysine9 N-trimethyltransferase EHMT: G9a; [histone H3]-lysine4 N-trimethyltransferase SETD1: Set1; [histone H3]-lysine36 N-trimethyltransferase: Set2; [histone H3]-lysine36 N-dimethyltransferase NSD2: 119379034; [histone H3]-lysine4/36 N-trimethyltransferase SMYD: 119397414, 119399725; [histone H3]-lysine79 N-trimethyltransferase: 119405234; [histone H4]-N-methyl-L-lysine20 N-methyltransferase: Hmt4-20 (119383577); [histone H3]-lysine27 N-trimethyltransferase EZH2: E(z); [histone H3]-lysine36 N-dimethyltransferase SETMAR: 119395708; calmodulin-lysine N-methyltransferase: 119401210.
  Protein N6,N6-dimethyl-L-lysine <=> Protein N6,N6,N6-trimethyl-L-lysine. S-Adenosyl-L-methionine + Protein N6,N6-dimethyl-L-lysine <=> S-Adenosyl-L-homocysteine + Protein N6,N6,N6-trimethyl-L-lysine (R04867, EC 2.1.1.354, 2.1.1.355, 2.1.1.356, 2.1.1.359, 2.1.1.360, 2.1.1.366, 2.1.1.60). Catalysed by [histone H3]-lysine4 N-trimethyltransferase MLL1: 119394032; [histone H3]-lysine4 N-trimethyltransferase MLL3: 119394232; [histone H3]-lysine4 N-trimethyltransferase MLL5: 119372459; [histone H3]-lysine9 N-trimethyltransferase SUV39H: 119407017; [histone H3]-lysine9 N-trimethyltransferase EHMT: G9a; [histone H3]-N6,N6-dimethyl-lysine9 N-methyltransferase: egg (119383419); [histone H3]-lysine4 N-trimethyltransferase SETD1: Set1; [histone H3]-lysine36 N-trimethyltransferase: Set2; [histone H3]-lysine36 N-dimethyltransferase NSD2: 119379034; [histone H3]-lysine4/36 N-trimethyltransferase SMYD: 119397414, 119399725; [histone H3]-lysine79 N-trimethyltransferase: 119405234; [histone H3]-lysine27 N-trimethyltransferase EZH2: E(z); calmodulin-lysine N-methyltransferase: 119401210.
  Glutaminyl-tRNA <=> L-Glutamyl-tRNA(Gln). Glutaminyl-tRNA + L-Glutamate + Orthophosphate + ADP <=> L-Glutamyl-tRNA(Gln) + L-Glutamine + ATP + H2O (R03905, EC 6.3.5.7). Catalysed by aspartyl-tRNA(Asn)/glutamyl-tRNA(Gln) amidotransferase subunit A: GatA (119387979); aspartyl-tRNA(Asn)/glutamyl-tRNA(Gln) amidotransferase subunit B: GatB (119382853); aspartyl-tRNA(Asn)/glutamyl-tRNA(Gln) amidotransferase subunit C: GatC (119399985).
  3-Hydroxyisovaleryl-CoA <=> 3-Methylcrotonyl-CoA. 3-Hydroxyisovaleryl-CoA <=> 3-Methylcrotonyl-CoA + H2O (R04137, EC 4.2.1.17). Catalysed by enoyl-CoA hydratase: 119400416; enoyl-CoA hydratase / long-chain 3-hydroxyacyl-CoA dehydrogenase: Mtpalpha.
  2-Acyl-1-alkyl-sn-glycero-3-phosphate <=> 1-Alkyl-2-acylglycerol. 2-Acyl-1-alkyl-sn-glycero-3-phosphate + H2O <=> 1-Alkyl-2-acylglycerol + Orthophosphate (R04162, EC 3.1.3.4). Catalysed by phospholipid phosphatase: 119372436, 119404454, 119405085, 119407049.
  Globoside <=> alpha-D-Galactosyl-(1->4)-beta-D-galactosyl-(1->4)-beta-D-glucosyl-(1<->1)-ceramide. alpha-D-Galactosyl-(1->4)-beta-D-galactosyl-(1->4)-beta-D-glucosyl-(1<->1)-ceramide + N-Acetyl-D-galactosamine <=> Globoside + H2O (R04184, EC 3.2.1.52). Catalysed by hexosaminidase: 119386685, 119389752, 119389754, 119391130, 119395794, 119399286, 119399292.
  (2S,3S)-3-Hydroxy-2-methylbutanoyl-CoA <=> 2-Methylacetoacetyl-CoA. (2S,3S)-3-Hydroxy-2-methylbutanoyl-CoA + NAD+ <=> 2-Methylacetoacetyl-CoA + NADH + H+ (R04203, EC 1.1.1.178, 1.1.1.35). Catalysed by 3-hydroxyacyl-CoA dehydrogenase: 119377897, 119400118; 3-hydroxyacyl-CoA dehydrogenase / 3-hydroxy-2-methylbutyryl-CoA dehydrogenase: scu (119395709).
  (2S,3S)-3-Hydroxy-2-methylbutanoyl-CoA <=> 2-Methylbut-2-enoyl-CoA. (2S,3S)-3-Hydroxy-2-methylbutanoyl-CoA <=> 2-Methylbut-2-enoyl-CoA + H2O (R04204, EC 4.2.1.17). Catalysed by enoyl-CoA hydratase: 119400416; enoyl-CoA hydratase / long-chain 3-hydroxyacyl-CoA dehydrogenase: Mtpalpha.
  2-Methylbut-2-enoyl-CoA <=> (S)-2-Methylbutanoyl-CoA. (S)-2-Methylbutanoyl-CoA + Acceptor <=> 2-Methylbut-2-enoyl-CoA + Reduced acceptor (R03172, EC 1.3.8.1, 1.3.8.7). Catalysed by butyryl-CoA dehydrogenase: Arc42; acyl-CoA dehydrogenase: Mcad.
  2-Aminoethylphosphonate <=> CMP-2-aminoethylphosphonate. CTP + 2-Aminoethylphosphonate <=> Diphosphate + CMP-2-aminoethylphosphonate (R04247, EC 2.7.7.14). Catalysed by ethanolamine-phosphate cytidylyltransferase: Pect.
  CMP-2-aminoethylphosphonate <=> Diacylglyceryl-2-aminoethylphosphonate. CMP-2-aminoethylphosphonate + 1,2-Diacyl-sn-glycerol <=> CMP + Diacylglyceryl-2-aminoethylphosphonate (R04920, EC 2.7.8.1). Catalysed by ethanolaminephosphotransferase: bbc, 119406909; choline/ethanolamine phosphotransferase: 119382702.
  O-1-Alk-1-enyl-2-acyl-sn-glycero-3-phosphoethanolamine <=> 1-Alkyl-2-acylglycerophosphoethanolamine. 1-Alkyl-2-acylglycerophosphoethanolamine + 2 Ferrocytochrome b5 + Oxygen + 2 H+ <=> O-1-Alk-1-enyl-2-acyl-sn-glycero-3-phosphoethanolamine + 2 Ferricytochrome b5 + 2 H2O (R04571, EC 1.14.19.77). Catalysed by plasmanylethanolamine desaturase: Kua (119404683).
  O-1-Alk-1-enyl-2-acyl-sn-glycero-3-phosphoethanolamine <=> 1-Alkenyl-2-acylglycerol. O-1-Alk-1-enyl-2-acyl-sn-glycero-3-phosphoethanolamine + CMP <=> 1-Alkenyl-2-acylglycerol + CDP-ethanolamine (R07384, EC 2.7.8.1). Catalysed by ethanolaminephosphotransferase: bbc, 119406909; choline/ethanolamine phosphotransferase: 119382702.
  O-1-Alk-1-enyl-2-acyl-sn-glycero-3-phosphoethanolamine <=> 2-Acyl-1-(1-alkenyl)-sn-glycero-3-phosphate. O-1-Alk-1-enyl-2-acyl-sn-glycero-3-phosphoethanolamine + H2O <=> 2-Acyl-1-(1-alkenyl)-sn-glycero-3-phosphate + Ethanolamine (R07385, EC 3.1.4.4). Catalysed by phospholipase D1/2: 119402104, 119402111, 119403327; phospholipase D3/4: 119401539, 119403084.
  Phosphatidylinositol-3,4,5-trisphosphate <=> 1-Phosphatidyl-D-myo-inositol 4,5-bisphosphate. Phosphatidylinositol-3,4,5-trisphosphate + H2O <=> 1-Phosphatidyl-D-myo-inositol 4,5-bisphosphate + Orthophosphate (R04513, EC 3.1.3.67). Catalysed by phosphatidylinositol-3,4,5-trisphosphate 3-phosphatase and dual-specificity protein phosphatase PTEN: 119396881.
  Phosphatidylinositol-3,4,5-trisphosphate <=> 1-Phosphatidyl-D-myo-inositol 4,5-bisphosphate. ATP + 1-Phosphatidyl-D-myo-inositol 4,5-bisphosphate <=> ADP + Phosphatidylinositol-3,4,5-trisphosphate (R04545, EC 2.7.1.153). Catalysed by phosphatidylinositol-4,5-bisphosphate 3-kinase catalytic subunit alpha/beta/delta: 119389253, 119389254, Pi3K92E (119390614).
  D-Galactosyl-N-acetyl-D-galactosaminyl-(N-acetylneuraminyl)-D-galactosyl-D-glucosylceramide <=> N-Acetyl-D-galactosaminyl-(N-acetylneuraminyl)-D-galactosyl-D-glucosylceramide. D-Galactosyl-N-acetyl-D-galactosaminyl-(N-acetylneuraminyl)-D-galactosyl-D-glucosylceramide + H2O <=> N-Acetyl-D-galactosaminyl-(N-acetylneuraminyl)-D-galactosyl-D-glucosylceramide + D-Galactose (R04633, EC 3.2.1.23). Catalysed by beta-galactosidase: 119381105, 119382464, 119382660, 119382947, 119404305, 119404306, 119404307, 119404308, 119404474, 119404475.
  N-Acetyl-D-galactosaminyl-(N-acetylneuraminyl)-D-galactosyl-D-glucosylceramide <=> GM3. N-Acetyl-D-galactosaminyl-(N-acetylneuraminyl)-D-galactosyl-D-glucosylceramide + H2O <=> GM3 + N-Acetyl-D-galactosamine (R04586, EC 3.2.1.52). Catalysed by hexosaminidase: 119386685, 119389752, 119389754, 119391130, 119395794, 119399286, 119399292.
